Pathway: Aminoacyl-tRNA biosynthesis - Campylobacter jejuni subsp. jejuni NCTC 11168-BN148
KEGG pathway cjb00970
Organism: Campylobacter jejuni subsp. jejuni NCTC 11168-BN148 (Prokaryotes > Bacteria > Campylobacterota > Campylobacter)
Projected from a reference pathway through KEGG orthologs, so not all of it need apply to this organism.
Class: Genetic Information Processing > Translation

Reactions
  L-Tyrosine => L-Tyrosyl-tRNA(Tyr). ATP + L-Tyrosine + tRNA(Tyr) <=> AMP + Diphosphate + L-Tyrosyl-tRNA(Tyr) (R02918, EC 6.1.1.1). Catalysed by tyrosyl-tRNA synthetase: tyrS (BN148_1271c).
  L-Alanine => L-Alanyl-tRNA. ATP + L-Alanine + tRNA(Ala) <=> AMP + Diphosphate + L-Alanyl-tRNA (R03038, EC 6.1.1.7). Catalysed by alanyl-tRNA synthetase: alaS (BN148_0506).
  L-Arginine => L-Arginyl-tRNA(Arg). ATP + L-Arginine + tRNA(Arg) <=> AMP + Diphosphate + L-Arginyl-tRNA(Arg) (R03646, EC 6.1.1.19). Catalysed by arginyl-tRNA synthetase: argS (BN148_1175c).
  L-Asparaginyl-tRNA(Asn) => L-Aspartyl-tRNA(Asn). L-Asparaginyl-tRNA(Asn) + L-Glutamate + Orthophosphate + ADP <=> L-Aspartyl-tRNA(Asn) + L-Glutamine + ATP + H2O (R04212, EC 6.3.5.6). Catalysed by aspartyl-tRNA(Asn)/glutamyl-tRNA(Gln) amidotransferase subunit A: gatA (BN148_1059c); aspartyl-tRNA(Asn)/glutamyl-tRNA(Gln) amidotransferase subunit B: gatB (BN148_1197c); aspartyl-tRNA(Asn)/glutamyl-tRNA(Gln) amidotransferase subunit C: gatC (BN148_0398).
  L-Cysteine => L-Cysteinyl-tRNA(Cys). ATP + L-Cysteine + tRNA(Cys) <=> AMP + Diphosphate + L-Cysteinyl-tRNA(Cys) (R03650, EC 6.1.1.16). Catalysed by cysteinyl-tRNA synthetase: cysS (BN148_0802).
  Glutaminyl-tRNA => L-Glutamyl-tRNA(Gln). Glutaminyl-tRNA + L-Glutamate + Orthophosphate + ADP <=> L-Glutamyl-tRNA(Gln) + L-Glutamine + ATP + H2O (R03905, EC 6.3.5.7). Catalysed by aspartyl-tRNA(Asn)/glutamyl-tRNA(Gln) amidotransferase subunit A: gatA; aspartyl-tRNA(Asn)/glutamyl-tRNA(Gln) amidotransferase subunit B: gatB; aspartyl-tRNA(Asn)/glutamyl-tRNA(Gln) amidotransferase subunit C: gatC.
  Glycine => Glycyl-tRNA(Gly). ATP + Glycine + tRNA(Gly) <=> AMP + Diphosphate + Glycyl-tRNA(Gly) (R03654, EC 6.1.1.14). Catalysed by glycyl-tRNA synthetase alpha chain: glyQ (BN148_0704); glycyl-tRNA synthetase beta chain: glyS (BN148_1234).
  L-Histidine => L-Histidyl-tRNA(His). ATP + L-Histidine + tRNA(His) <=> AMP + Diphosphate + L-Histidyl-tRNA(His) (R03655, EC 6.1.1.21). Catalysed by histidyl-tRNA synthetase: hisS (BN148_0765c).
  L-Isoleucine => L-Isoleucyl-tRNA(Ile). ATP + L-Isoleucine + tRNA(Ile) <=> AMP + Diphosphate + L-Isoleucyl-tRNA(Ile) (R03656, EC 6.1.1.5). Catalysed by isoleucyl-tRNA synthetase: ileS (BN148_1061c).
  L-Leucine => L-Leucyl-tRNA. ATP + L-Leucine + tRNA(Leu) <=> AMP + Diphosphate + L-Leucyl-tRNA (R03657, EC 6.1.1.4). Catalysed by leucyl-tRNA synthetase: leuS (BN148_1091c).
  L-Lysine => L-Lysyl-tRNA. ATP + L-Lysine + tRNA(Lys) <=> AMP + Diphosphate + L-Lysyl-tRNA (R03658, EC 6.1.1.6). Catalysed by lysyl-tRNA synthetase, class II: lysS (BN148_0401).
  L-Methionine => L-Methionyl-tRNA. ATP + L-Methionine + tRNA(Met) <=> AMP + Diphosphate + L-Methionyl-tRNA (R03659, EC 6.1.1.10). Catalysed by methionyl-tRNA synthetase: metG (BN148_0838c).
  L-Methionyl-tRNA + 10-Formyltetrahydrofolate <=> Tetrahydrofolate + N-Formylmethionyl-tRNA (R03940, EC 2.1.2.9). Catalysed by methionyl-tRNA formyltransferase: fmt (BN148_0098).
  L-Phenylalanine => L-Phenylalanyl-tRNA(Phe). ATP + L-Phenylalanine + tRNA(Phe) <=> AMP + Diphosphate + L-Phenylalanyl-tRNA(Phe) (R03660, EC 6.1.1.20). Catalysed by phenylalanyl-tRNA synthetase alpha chain: pheS (BN148_0897c); phenylalanyl-tRNA synthetase beta chain: pheT (BN148_0896c).
  L-Proline => L-Prolyl-tRNA(Pro). ATP + L-Proline + tRNA(Pro) <=> AMP + Diphosphate + L-Prolyl-tRNA(Pro) (R03661, EC 6.1.1.15). Catalysed by prolyl-tRNA synthetase: proS (BN148_0543).
  L-Serine => L-Seryl-tRNA(Ser). ATP + L-Serine + tRNA(Ser) <=> AMP + Diphosphate + L-Seryl-tRNA(Ser) (R03662, EC 6.1.1.11). Catalysed by seryl-tRNA synthetase: serS (BN148_0389).
  L-Threonine => L-Threonyl-tRNA(Thr). ATP + L-Threonine + tRNA(Thr) <=> AMP + Diphosphate + L-Threonyl-tRNA(Thr) (R03663, EC 6.1.1.3). Catalysed by threonyl-tRNA synthetase: thrS (BN148_0206).
  L-Tryptophan => L-Tryptophanyl-tRNA(Trp). ATP + L-Tryptophan + tRNA(Trp) <=> AMP + Diphosphate + L-Tryptophanyl-tRNA(Trp) (R03664, EC 6.1.1.2). Catalysed by tryptophanyl-tRNA synthetase: trpS (BN148_0388).
  L-Valine => L-Valyl-tRNA(Val). ATP + L-Valine + tRNA(Val) <=> AMP + Diphosphate + L-Valyl-tRNA(Val) (R03665, EC 6.1.1.9). Catalysed by valyl-tRNA synthetase: valS (BN148_0775c).
  L-Aspartate => L-Aspartyl-tRNA(Asp). tRNA(Asp) + L-Aspartate + ATP <=> L-Aspartyl-tRNA(Asp) + Diphosphate + AMP (R05577, EC 6.1.1.12). Catalysed by aspartyl-tRNA synthetase: aspS (BN148_0640c).
  L-Glutamate => L-Glutamyl-tRNA(Glu). tRNA(Glu) + L-Glutamate + ATP <=> L-Glutamyl-tRNA(Glu) + Diphosphate + AMP (R05578, EC 6.1.1.17). Catalysed by glutamyl-tRNA synthetase: gltX (BN148_0845c), gltX (BN148_1288c).
  L-Serine => L-Seryl-tRNA(Sec). ATP + L-Serine + tRNA(Sec) <=> AMP + Diphosphate + L-Seryl-tRNA(Sec) (R08218, EC 6.1.1.11). Catalysed by seryl-tRNA synthetase: serS.
  L-Seryl-tRNA(Sec) => L-Selenocysteinyl-tRNA(Sec). L-Seryl-tRNA(Sec) + Selenophosphoric acid <=> L-Selenocysteinyl-tRNA(Sec) + Orthophosphate (R08219, EC 2.9.1.1). Catalysed by L-seryl-tRNA(Ser) seleniumtransferase: selA (BN148_1378).

Other genes on the map
  tRNAAla (BN148_p35): tRNA-Ala [K14218]
  tRNAAla (BN148_p01): tRNA-Ala [K14218]
  tRNAAla (BN148_p04): tRNA-Ala [K14218]
  tRNAAla (BN148_p14): tRNA-Ala [K14218]
  tRNAArg (BN148_p10): tRNA-Arg [K14219]
  tRNAArg (BN148_p21): tRNA-Arg [K14219]
  tRNAArg (BN148_t3): tRNA-Arg [K14219]
  tRNAArg (BN148_t4): tRNA-Arg [K14219]
  tRNAAsn (BN148_p22): tRNA-Asn [K14220]
  tRNAAsp (BN148_t02): tRNA-Asp [K14221]
  tRNAAsp (BN148_t2): tRNA-Asp [K14221]
  tRNACys (BN148_p29): tRNA-Cys [K14222]
  tRNAGln (BN148_p13): tRNA-Gln [K14223]
  tRNAGlu (BN148_p03): tRNA-Glu [K14224]
  tRNAGly (BN148_p08): tRNA-Gly [K14225]
  tRNAGly (BN148_p17): tRNA-Gly [K14225]
  tRNAGly (BN148_p27): tRNA-Gly [K14225]
  tRNAHis (BN148_p32): tRNA-His [K14226]
  tRNAIle (BN148_p02): tRNA-Ile [K14227]
  tRNAIle (BN148_p05): tRNA-Ile [K14227]
  tRNAIle (BN148_p15): tRNA-Ile [K14227]
  tRNALeu (BN148_p16): tRNA-Leu [K14228]
  tRNALeu (BN148_t05): tRNA-Leu [K14228]
  tRNALeu (BN148_p28): tRNA-Leu [K14228]
  tRNALeu (BN148_t01): tRNA-Leu [K14228]
  tRNALys (BN148_p20): tRNA-Lys [K14229]
  tRNALys (BN148_t04): tRNA-Lys [K14229]
  tRNAMet (BN148_p23): tRNA-Met [K14230]
  tRNAMet (BN148_p34): tRNA-Met [K14230]
  tRNAMet (BN148_p12): tRNA-Met [K14230]
  tRNAPhe (BN148_p24): tRNA-Phe [K14231]
  tRNAPro (BN148_p33): tRNA-Pro [K14232]
  tRNASer (BN148_p30): tRNA-Ser [K14233]
  tRNASer (BN148_t06): tRNA-Ser [K14233]
  tRNASer (BN148_p25): tRNA-Ser [K14233]
  tRNAThr (BN148_p06): tRNA-Thr [K14234]
  tRNAThr (BN148_t1): tRNA-Thr [K14234]
  tRNATrp (BN148_p09): tRNA-Trp [K14235]
  tRNATyr (BN148_p07): tRNA-Tyr [K14236]
  tRNAVal (BN148_p19): tRNA-Val [K14237]
  tRNAVal (BN148_t03): tRNA-Val [K14237]
  tRNAVal (BN148_p36): tRNA-Val [K14237]
  tRNASeC (BN148_p26): tRNA-Sec [K14238]
